# Biosynthesis of amino acids - Candidatus Uabimicrobium amorphum
KEGG pathway uam01230
Organism: Candidatus Uabimicrobium amorphum (Prokaryotes > Bacteria > Planctomycetota > Uabimicrobium)
The steps and any description are KEGG's general ones. This genome's genes are matched to them by orthology.
Class: Pathway map

[Glycolysis, core module involving three-carbon compounds (module M00002, complete in this genome)]
Step 1: Glycerone phosphate <=> D-Glyceraldehyde 3-phosphate. D-Glyceraldehyde 3-phosphate <=> Glycerone phosphate (R01015, EC 5.3.1.1). Catalysed by triosephosphate isomerase (TIM): UABAM_01913.
Step 2: D-Glyceraldehyde 3-phosphate <=> 3-Phospho-D-glyceroyl phosphate. D-Glyceraldehyde 3-phosphate + Orthophosphate + NAD+ <=> 3-Phospho-D-glyceroyl phosphate + NADH + H+ (R01061, EC 1.2.1.12). Catalysed by glyceraldehyde 3-phosphate dehydrogenase (phosphorylating): UABAM_02465.
Step 3: 3-Phospho-D-glyceroyl phosphate <=> 3-Phospho-D-glycerate. ATP + 3-Phospho-D-glycerate <=> ADP + 3-Phospho-D-glyceroyl phosphate (R01512, EC 2.7.2.3). Catalysed by phosphoglycerate kinase: UABAM_01347.
Step 4: 3-Phospho-D-glycerate <=> 2-Phospho-D-glycerate. 2-Phospho-D-glycerate <=> 3-Phospho-D-glycerate (R01518, EC 5.4.2.11, 5.4.2.12). Catalysed by 2,3-bisphosphoglycerate-dependent phosphoglycerate mutase: UABAM_01691; 2,3-bisphosphoglycerate-independent phosphoglycerate mutase: UABAM_00252.
Step 5: 2-Phospho-D-glycerate <=> Phosphoenolpyruvate. 2-Phospho-D-glycerate <=> Phosphoenolpyruvate + H2O (R00658, EC 4.2.1.11). Catalysed by enolase 1/2/3: UABAM_00336.
Step 6: Phosphoenolpyruvate => Pyruvate. ATP + Pyruvate <=> ADP + Phosphoenolpyruvate (R00200, EC 2.7.1.40). Catalysed by pyruvate kinase: UABAM_03927, UABAM_05952.

[Lysine biosynthesis, mediated by LysW, 2-aminoadipate => lysine (module M00031, complete in this genome)]
Step 1: L-2-Aminoadipate => LysW-gamma-L-alpha-aminoadipate. L-2-Aminoadipate + alpha-Aminoadipate carrier protein LysW + ATP <=> LysW-gamma-L-alpha-aminoadipate + ADP + Orthophosphate (R09775, EC 6.3.2.43). Catalysed by [lysine-biosynthesis-protein LysW]---L-2-aminoadipate ligase: UABAM_02298.
Step 2: LysW-gamma-L-alpha-aminoadipate => LysW-gamma-L-alpha-aminoadipyl 6-phosphate. LysW-gamma-L-alpha-aminoadipate + ATP <=> LysW-gamma-L-alpha-aminoadipyl 6-phosphate + ADP (R09776, EC 2.7.2.17). Catalysed by [amino group carrier protein]-L-2-aminoadipate/L-glutamate 6-kinase: UABAM_02296.
Step 3: LysW-gamma-L-alpha-aminoadipyl 6-phosphate => LysW-gamma-L-alpha-aminoadipate 6-semialdehyde. LysW-gamma-L-alpha-aminoadipyl 6-phosphate + NADPH + H+ <=> LysW-gamma-L-alpha-aminoadipate 6-semialdehyde + NADP+ + Orthophosphate (R09777, EC 1.2.1.103). Catalysed by [amino group carrier protein]-6-phospho-L-2-aminoadipate/5-phospho-L-glutamate reductase: UABAM_02297.
Step 4: LysW-gamma-L-alpha-aminoadipate 6-semialdehyde => LysW-gamma-L-lysine. LysW-gamma-L-alpha-aminoadipate 6-semialdehyde + L-Glutamate <=> LysW-gamma-L-lysine + 2-Oxoglutarate (R09778, EC 2.6.1.118). Catalysed by [amino-group carrier protein]-gamma-(L-lysyl/L-ornithyl)-L-glutamate aminotransferase: UABAM_02295.
Step 5: LysW-gamma-L-lysine => L-Lysine. LysW-gamma-L-lysine + H2O <=> L-Lysine + alpha-Aminoadipate carrier protein LysW (R09779, EC 3.5.1.130). Catalysed by [amino group carrier protein]-lysine/ornithine hydrolase: UABAM_02293.

[Pentose phosphate pathway, non-oxidative phase, fructose-6P => ribose-5P (module M00007, complete in this genome)]
Step 1: D-Fructose 6-phosphate + D-Glyceraldehyde 3-phosphate <=> D-Erythrose 4-phosphate + D-Xylulose 5-phosphate (R01067, EC 2.2.1.1). Catalysed by transketolase: UABAM_00237.
Step 2: D-Erythrose 4-phosphate + D-Fructose 6-phosphate <=> Sedoheptulose 7-phosphate + D-Glyceraldehyde 3-phosphate. Sedoheptulose 7-phosphate + D-Glyceraldehyde 3-phosphate <=> D-Erythrose 4-phosphate + D-Fructose 6-phosphate (R08575, EC 2.2.1.2). Catalysed by transaldolase / glucose-6-phosphate isomerase: UABAM_01565.
Step 3: Sedoheptulose 7-phosphate + D-Glyceraldehyde 3-phosphate <=> D-Ribose 5-phosphate + D-Xylulose 5-phosphate (R01641, EC 2.2.1.1). Catalysed by transketolase: UABAM_00237.
Step 4: D-Xylulose 5-phosphate <=> D-Ribulose 5-phosphate. D-Ribulose 5-phosphate <=> D-Xylulose 5-phosphate (R01529, EC 5.1.3.1). Catalysed by ribulose-phosphate 3-epimerase: UABAM_00387.
Step 5: D-Ribulose 5-phosphate <=> D-Ribose 5-phosphate. D-Ribose 5-phosphate <=> D-Ribulose 5-phosphate (R01056, EC 5.3.1.6). Catalysed by ribose 5-phosphate isomerase A: UABAM_01495; ribose 5-phosphate isomerase B: UABAM_03813.

[Citrate cycle, first carbon oxidation, oxaloacetate => 2-oxoglutarate (module M00010, complete in this genome)]
Step 1: Oxaloacetate + Acetyl-CoA => Citrate. Citrate + CoA <=> Acetyl-CoA + H2O + Oxaloacetate (R00351, EC 2.3.3.1). Catalysed by citrate synthase: UABAM_03915.
Step 2: Citrate => Isocitrate. Citrate <=> cis-Aconitate + H2O (R01325, EC 4.2.1.3). Catalysed by aconitate hydratase: UABAM_01973; aconitate hydratase 2 / 2-methylisocitrate dehydratase: UABAM_00986. Then: Isocitrate <=> cis-Aconitate + H2O (R01900, EC 4.2.1.3). Catalysed by aconitate hydratase: UABAM_01973; aconitate hydratase 2 / 2-methylisocitrate dehydratase: UABAM_00986. Alternatively: Citrate <=> Isocitrate (R01324, EC 4.2.1.3). Catalysed by aconitate hydratase: UABAM_01973; aconitate hydratase 2 / 2-methylisocitrate dehydratase: UABAM_00986.
Step 3: Isocitrate => 2-Oxoglutarate. Isocitrate + NADP+ <=> Oxalosuccinate + NADPH + H+ (R01899, EC 1.1.1.42). Catalysed by isocitrate dehydrogenase: UABAM_05798. Then: Oxalosuccinate <=> 2-Oxoglutarate + CO2 (R00268, EC 1.1.1.42). Catalysed by isocitrate dehydrogenase: UABAM_05798. Alternatively: Isocitrate + NADP+ <=> 2-Oxoglutarate + CO2 + NADPH + H+ (R00267, EC 1.1.1.42). Catalysed by isocitrate dehydrogenase: UABAM_05798.

[Proline biosynthesis, glutamate => proline (module M00015, complete in this genome)]
Step 1: L-Glutamate => L-Glutamyl 5-phosphate. ATP + L-Glutamate <=> ADP + L-Glutamyl 5-phosphate (R00239, EC 2.7.2.11). Catalysed by glutamate 5-kinase: UABAM_04307.
Step 2: L-Glutamyl 5-phosphate => L-Glutamate 5-semialdehyde. L-Glutamate 5-semialdehyde + Orthophosphate + NADP+ <=> L-Glutamyl 5-phosphate + NADPH + H+ (R03313, EC 1.2.1.41). Catalysed by glutamate-5-semialdehyde dehydrogenase: UABAM_04308.
Step 3: L-Glutamate 5-semialdehyde => (S)-1-Pyrroline-5-carboxylate. L-Glutamate 5-semialdehyde <=> (S)-1-Pyrroline-5-carboxylate + H2O (R03314). Non-enzymatic.
Step 4: (S)-1-Pyrroline-5-carboxylate => L-Proline. L-Proline + NADP+ <=> (S)-1-Pyrroline-5-carboxylate + NADPH + H+ (R01251, EC 1.5.1.2). Catalysed by pyrroline-5-carboxylate reductase: UABAM_02533.

[Pentose phosphate pathway, archaea, fructose-6P => ribose-5P (module M00580, complete in this genome)]
Step 1: D-Fructose 6-phosphate <=> D-arabino-Hex-3-ulose 6-phosphate. D-arabino-Hex-3-ulose 6-phosphate <=> D-Fructose 6-phosphate (R05339, EC 5.3.1.27). Catalysed by 3-hexulose-6-phosphate synthase / 6-phospho-3-hexuloisomerase: UABAM_03098.
Step 2: D-arabino-Hex-3-ulose 6-phosphate <=> D-Ribulose 5-phosphate. D-Ribulose 5-phosphate + Formaldehyde <=> D-arabino-Hex-3-ulose 6-phosphate (R05338, EC 4.1.2.43). Catalysed by 3-hexulose-6-phosphate synthase / 6-phospho-3-hexuloisomerase: UABAM_03098.
Step 3: D-Ribulose 5-phosphate <=> D-Ribose 5-phosphate. Reaction R01056 (UABAM_01495, UABAM_03813), as in step 5 of module M00007.

[Cysteine biosynthesis, homocysteine + serine => cysteine (module M00338, complete in this genome)]
Step 1: L-Serine + L-Homocysteine => L-Cystathionine. L-Serine + L-Homocysteine <=> L-Cystathionine + H2O (R01290, EC 4.2.1.22). Catalysed by cystathionine beta-synthase: UABAM_02048.
Step 2: L-Cystathionine => L-Cysteine. L-Cystathionine + H2O <=> L-Cysteine + Ammonia + 2-Oxobutanoate (R01001, EC 4.4.1.1). Catalysed by cystathionine gamma-lyase: UABAM_02047.

[Shikimate pathway, phosphoenolpyruvate + erythrose-4P => chorismate (module M00022, partly present)]
Step 1: Phosphoenolpyruvate + D-Erythrose 4-phosphate => 2-Dehydro-3-deoxy-D-arabino-heptonate 7-phosphate. Phosphoenolpyruvate + D-Erythrose 4-phosphate + H2O <=> 2-Dehydro-3-deoxy-D-arabino-heptonate 7-phosphate + Orthophosphate (R01826, EC 2.5.1.54). Catalysed by 3-deoxy-7-phosphoheptulonate synthase: UABAM_03825.
Step 2: 2-Dehydro-3-deoxy-D-arabino-heptonate 7-phosphate => 3-Dehydroquinate. 2-Dehydro-3-deoxy-D-arabino-heptonate 7-phosphate <=> 3-Dehydroquinate + Orthophosphate (R03083, EC 4.2.3.4). Catalysed by 3-dehydroquinate synthase: UABAM_01621, UABAM_05626.
Step 3: 3-Dehydroquinate => 3-Dehydroshikimate. 3-Dehydroquinate <=> 3-Dehydroshikimate + H2O (R03084, EC 4.2.1.10). Catalysed by 3-dehydroquinate dehydratase II: UABAM_05625.
Step 4: 3-Dehydroshikimate => Shikimate. Reaction R02413. No gene is listed for this step.
Step 5: Shikimate => Shikimate 3-phosphate. ATP + Shikimate <=> ADP + Shikimate 3-phosphate (R02412, EC 2.7.1.71). Catalysed by shikimate kinase: UABAM_06600.
Step 6: Shikimate 3-phosphate => 5-O-(1-Carboxyvinyl)-3-phosphoshikimate. Phosphoenolpyruvate + Shikimate 3-phosphate <=> Orthophosphate + 5-O-(1-Carboxyvinyl)-3-phosphoshikimate (R03460, EC 2.5.1.19). Catalysed by 3-phosphoshikimate 1-carboxyvinyltransferase: UABAM_03143.
Step 7: 5-O-(1-Carboxyvinyl)-3-phosphoshikimate => Chorismate. 5-O-(1-Carboxyvinyl)-3-phosphoshikimate <=> Chorismate + Orthophosphate (R01714, EC 4.2.3.5). Catalysed by chorismate synthase: UABAM_03005.

[Formaldehyde assimilation, ribulose monophosphate pathway (module M00345, partly present)]
Step 1: D-Ribulose 5-phosphate + Formaldehyde <=> D-arabino-Hex-3-ulose 6-phosphate. Reaction R05338 (UABAM_03098), as in step 2 of module M00580.
Step 2: D-arabino-Hex-3-ulose 6-phosphate <=> D-Fructose 6-phosphate. Reaction R05339 (UABAM_03098), as in step 1 of module M00580.
Step 3: D-Fructose 6-phosphate <=> D-Fructose 1,6-bisphosphate. ATP + D-Fructose 6-phosphate <=> ADP + D-Fructose 1,6-bisphosphate (R00756, EC 2.7.1.11). Catalysed by 6-phosphofructokinase 1: UABAM_00928; ATP-dependent phosphofructokinase / diphosphate-dependent phosphofructokinase: UABAM_01057, UABAM_02171, UABAM_02663.
Step 4: D-Fructose 1,6-bisphosphate <=> D-Glyceraldehyde 3-phosphate. D-Fructose 1,6-bisphosphate <=> Glycerone phosphate + D-Glyceraldehyde 3-phosphate (R01068, EC 4.1.2.13). Catalysed by fructose-bisphosphate aldolase, class I: UABAM_01168.

[Ornithine biosynthesis, mediated by LysW, glutamate => ornithine (module M00763, partly present)]
Step 1: L-Glutamate => LysW-L-glutamate. Reaction R10929. No gene is listed for this step.
Step 2: LysW-L-glutamate => LysW-L-glutamyl 5-phosphate. LysW-L-glutamate + ATP <=> LysW-L-glutamyl 5-phosphate + ADP (R10930, EC 2.7.2.19). Catalysed by [amino group carrier protein]-L-2-aminoadipate/L-glutamate 6-kinase: UABAM_02296.
Step 3: LysW-L-glutamyl 5-phosphate => LysW-L-glutamate 5-semialdehyde. LysW-L-glutamyl 5-phosphate + NADPH + H+ <=> LysW-L-glutamate 5-semialdehyde + NADP+ + Orthophosphate (R10931, EC 1.2.1.106). Catalysed by [amino group carrier protein]-6-phospho-L-2-aminoadipate/5-phospho-L-glutamate reductase: UABAM_02297.
Step 4: LysW-L-glutamate 5-semialdehyde => LysW-L-ornithine. LysW-L-glutamate 5-semialdehyde + L-Glutamate <=> LysW-L-ornithine + 2-Oxoglutarate (R10932, EC 2.6.1.-). Catalysed by [amino-group carrier protein]-gamma-(L-lysyl/L-ornithyl)-L-glutamate aminotransferase: UABAM_02295.
Step 5: LysW-L-ornithine => L-Ornithine. LysW-L-ornithine + H2O <=> L-Ornithine + alpha-Aminoadipate carrier protein LysW (R10933, EC 3.5.1.132). Catalysed by [amino group carrier protein]-lysine/ornithine hydrolase: UABAM_02293.

[Cysteine biosynthesis, methionine => cysteine (module M00609, partly present)]
Step 1: L-Methionine => S-Adenosyl-L-methionine. Orthophosphate + Diphosphate + S-Adenosyl-L-methionine <=> ATP + L-Methionine + H2O (R00177, EC 2.5.1.6). Catalysed by S-adenosylmethionine synthetase: UABAM_01934.
Step 2: S-Adenosyl-L-methionine <=> S-Adenosyl-L-homocysteine (R10404, EC 2.1.1.-). Catalysed by putative AdoMet-dependent methyltransferase: UABAM_02765.
Step 3: S-Adenosyl-L-homocysteine => S-Ribosyl-L-homocysteine. Reaction R00194. No gene is listed for this step.
Step 4: S-Ribosyl-L-homocysteine => L-Homocysteine. S-Ribosyl-L-homocysteine <=> (S)-4,5-Dihydroxypentane-2,3-dione + L-Homocysteine (R01291, EC 4.4.1.21). Catalysed by S-ribosylhomocysteine lyase: UABAM_00489.
Step 5: L-Homocysteine => L-Cystathionine. Reaction R10305. No gene is listed for this step.
Step 6: L-Cystathionine => L-Cysteine. Reaction R01001 (UABAM_02047), as in step 2 of module M00338.

[Serine biosynthesis, glycerate-3P => serine (module M00020, partly present)]
Step 1: 3-Phospho-D-glycerate <=> 3-Phosphonooxypyruvate. 3-Phospho-D-glycerate + NAD+ <=> 3-Phosphonooxypyruvate + NADH + H+ (R01513, EC 1.1.1.95). Catalysed by D-3-phosphoglycerate dehydrogenase / 2-oxoglutarate reductase: UABAM_02183.
Step 2: 3-Phosphonooxypyruvate <=> O-Phospho-L-serine. O-Phospho-L-serine + 2-Oxoglutarate <=> 3-Phosphonooxypyruvate + L-Glutamate (R04173, EC 2.6.1.52). Catalysed by phosphoserine aminotransferase: UABAM_01853.
Step 3: O-Phospho-L-serine => L-Serine. Reaction R00582. No gene is listed for this step.

[Further reactions]
Pyruvate => (S)-2-Acetolactate. (S)-2-Acetolactate + CO2 <=> 2 Pyruvate (R00226, EC 2.2.1.6). Catalysed by acetolactate synthase I/II/III large subunit: UABAM_00603, UABAM_04189.
3-Methyl-2-oxobutanoic acid <=> L-Valine. L-Valine + 2-Oxoglutarate <=> 3-Methyl-2-oxobutanoic acid + L-Glutamate (R01214, EC 2.6.1.42). Catalysed by branched-chain amino acid aminotransferase: UABAM_03805.
2-Oxobutanoate => (S)-2-Aceto-2-hydroxybutanoate. Pyruvate + 2-Oxobutanoate <=> (S)-2-Aceto-2-hydroxybutanoate + CO2 (R08648, EC 2.2.1.6). Catalysed by acetolactate synthase I/II/III large subunit: UABAM_00603, UABAM_04189.
(S)-3-Methyl-2-oxopentanoic acid <=> L-Isoleucine. L-Isoleucine + 2-Oxoglutarate <=> (S)-3-Methyl-2-oxopentanoic acid + L-Glutamate (R02199, EC 2.6.1.42). Catalysed by branched-chain amino acid aminotransferase: UABAM_03805.
L-Aspartate 4-semialdehyde => (2S,4S)-4-Hydroxy-2,3,4,5-tetrahydrodipicolinate. L-Aspartate 4-semialdehyde + Pyruvate <=> (2S,4S)-4-Hydroxy-2,3,4,5-tetrahydrodipicolinate + H2O (R10147, EC 4.3.3.7). Catalysed by 4-hydroxy-tetrahydrodipicolinate synthase: UABAM_05978.
meso-2,6-Diaminoheptanedioate => L-Lysine. meso-2,6-Diaminoheptanedioate <=> L-Lysine + CO2 (R00451, EC 4.1.1.20). Catalysed by diaminopimelate decarboxylase: UABAM_04819.
L-Cystathionine => L-Homocysteine. L-Cystathionine + H2O <=> L-Homocysteine + Ammonia + Pyruvate (R01286, EC 4.4.1.13). Catalysed by cysteine-S-conjugate beta-lyase: UABAM_01103, UABAM_06066.
L-Homocysteine => L-Methionine. 5-Methyltetrahydrofolate + L-Homocysteine <=> Tetrahydrofolate + L-Methionine (R00946, EC 2.1.1.13). Catalysed by 5-methyltetrahydrofolate--homocysteine methyltransferase: UABAM_04020.
N-Acetylornithine + Carbamoyl phosphate => N-Acetyl-L-citrulline. Carbamoyl phosphate + N-Acetylornithine <=> Orthophosphate + N-Acetyl-L-citrulline (R07245, EC 2.1.3.9). Catalysed by N-acetylornithine carbamoyltransferase: UABAM_06584.
N-Acetyl-L-citrulline => L-Citrulline. N-Acetyl-L-citrulline + H2O <=> Acetate + L-Citrulline (R09107, EC 3.5.1.16). Catalysed by acetylornithine deacetylase: UABAM_00519.
L-Threonine => 2-Oxobutanoate. L-Threonine <=> 2-Oxobutanoate + Ammonia (R00996, EC 4.3.1.19). Catalysed by threonine dehydratase: UABAM_00711; L-serine/L-threonine ammonia-lyase: UABAM_05572.
N-Acetylornithine => L-Ornithine. N-Acetylornithine + H2O <=> Acetate + L-Ornithine (R00669, EC 3.5.1.16). Catalysed by acetylornithine deacetylase: UABAM_00519.
L-Arginine => L-Ornithine + Urea. L-Arginine + H2O <=> L-Ornithine + Urea (R00551, EC 3.5.3.1). Catalysed by arginase: UABAM_00231.
O-Phospho-L-homoserine => L-Threonine. O-Phospho-L-homoserine + H2O <=> L-Threonine + Orthophosphate (R01466, EC 4.2.3.1). Catalysed by threonine synthase: UABAM_01461.
Phenylpyruvate => L-Phenylalanine. L-Phenylalanine + 2-Oxoglutarate <=> Phenylpyruvate + L-Glutamate (R00694, EC 2.6.1.1, 2.6.1.9). Catalysed by aspartate aminotransferase: UABAM_01055, UABAM_02435; histidinol-phosphate aminotransferase: UABAM_04188.
3-(4-Hydroxyphenyl)pyruvate => L-Tyrosine. L-Tyrosine + 2-Oxoglutarate <=> 3-(4-Hydroxyphenyl)pyruvate + L-Glutamate (R00734, EC 2.6.1.1, 2.6.1.9). Catalysed by aspartate aminotransferase: UABAM_01055, UABAM_02435; histidinol-phosphate aminotransferase: UABAM_04188.
D-Ribose 5-phosphate => 5-Phospho-alpha-D-ribose 1-diphosphate. ATP + D-Ribose 5-phosphate <=> AMP + 5-Phospho-alpha-D-ribose 1-diphosphate (R01049, EC 2.7.6.1). Catalysed by ribose-phosphate pyrophosphokinase: UABAM_00174.
3-(Imidazol-4-yl)-2-oxopropyl phosphate => L-Histidinol phosphate. L-Histidinol phosphate + 2-Oxoglutarate <=> 3-(Imidazol-4-yl)-2-oxopropyl phosphate + L-Glutamate (R03243, EC 2.6.1.9). Catalysed by histidinol-phosphate aminotransferase: UABAM_04188.
L-Aspartate <=> Oxaloacetate. L-Aspartate + 2-Oxoglutarate <=> Oxaloacetate + L-Glutamate (R00355, EC 2.6.1.1). Catalysed by aspartate aminotransferase: UABAM_01055, UABAM_02435.
L-Aspartate => L-Asparagine. ATP + L-Aspartate + L-Glutamine + H2O <=> AMP + Diphosphate + L-Asparagine + L-Glutamate (R00578, EC 6.3.5.4). Catalysed by asparagine synthase (glutamine-hydrolysing): UABAM_00665, UABAM_03445, UABAM_05514, UABAM_06472.
L-Glutamate => L-Glutamine. ATP + L-Glutamate + Ammonia <=> ADP + Orthophosphate + L-Glutamine (R00253, EC 6.3.1.2). Catalysed by glutamine synthetase: UABAM_00956, UABAM_01333.
L-Glutamine => L-Glutamate. 2 L-Glutamate + NADP+ <=> L-Glutamine + 2-Oxoglutarate + NADPH + H+ (R00114, EC 1.4.1.13). Catalysed by glutamate synthase (NADPH) small chain: UABAM_05203.
L-Threonine <=> Glycine. L-Threonine <=> Glycine + Acetaldehyde (R00751, EC 4.1.2.48). Catalysed by threonine aldolase: UABAM_00573.
Glycine <=> L-Serine. 5,10-Methylenetetrahydrofolate + Glycine + H2O <=> Tetrahydrofolate + L-Serine (R00945, EC 2.1.2.1). Catalysed by glycine hydroxymethyltransferase: UABAM_04822.
L-Serine => Pyruvate. L-Serine <=> Pyruvate + Ammonia (R00220, EC 4.3.1.17, 4.3.1.19). Catalysed by threonine dehydratase: UABAM_00711; L-serine/L-threonine ammonia-lyase: UABAM_05572.
2-Oxoglutarate <=> L-Glutamate. L-Alanine + 2-Oxoglutarate <=> Pyruvate + L-Glutamate (R00258, EC 2.6.1.2). Catalysed by alanine-synthesizing transaminase: UABAM_00321.
(S)-1-Pyrroline-5-carboxylate => L-Proline. L-Proline + NAD+ <=> (S)-1-Pyrroline-5-carboxylate + NADH + H+ (R01248, EC 1.5.1.2). Catalysed by pyrroline-5-carboxylate reductase: UABAM_02533.
L-Leucine <=> 4-Methyl-2-oxopentanoate. L-Leucine + 2-Oxoglutarate <=> 4-Methyl-2-oxopentanoate + L-Glutamate (R01090, EC 2.6.1.42). Catalysed by branched-chain amino acid aminotransferase: UABAM_03805.

[Modules complete in this genome]
Lysine biosynthesis, mediated by LysW, 2-aminoadipate => lysine (M00031)
Cysteine biosynthesis, homocysteine + serine => cysteine (M00338)
Citrate cycle, first carbon oxidation, oxaloacetate => 2-oxoglutarate (M00010)
Glycolysis, core module involving three-carbon compounds (M00002)
PRPP biosynthesis, ribose-5P => PRPP (M00005)
Pentose phosphate pathway, non-oxidative phase, fructose-6P => ribose-5P (M00007)
Proline biosynthesis, glutamate => proline (M00015)
Pentose phosphate pathway, archaea, fructose-6P => ribose-5P (M00580)
